One subsystem of AGORA2 Salmonella enterica subsp enterica serovar Agona str 30 H 04, a genome-scale metabolic model of Salmonella enterica subsp enterica serovar Agona str 30 H 04, version 2.01: 226 reactions and 112 genes.

1. Demand for ATP, Cytosolic
   ATP + H2O => ADP + H+ + phosphate  (cytosol)
   MetaNetX MNXR892

2. DNA replication
   => DNA replication  (cytosol)
   Genes: SA30_RS19910 and SA30_RS00070 and (SA30_RS20265 or WP_000072046.1) and unknown genes and SA30_RS00105 and (WP_000059093.1 or SA30_RS20280) and SA30_RS14115 and SA30_RS19610 and SA30_RS10725 and (WP_001281271.1 or SA30_RS11700) and unknown genes and SA30_RS21420 and SA30_RS21855 and unknown gene and SA30_RS20275 and (SA30_RS09795 or WP_000918865.1 or WP_001141529.1) and unknown genes and SA30_RS05830 and SA30_RS05060 and (SA30_RS16415 or SA30_RS15480)

3. Protein biosynthesis
   => Protein biosynthesis  (cytosol)
   Genes: unknown gene and SA30_RS22560 and SA30_RS23830 and SA30_RS03770 and SA30_RS07410 and SA30_RS22550 and SA30_RS11860 and SA30_RS23820 and SA30_RS01970 and SA30_RS23590 and SA30_RS02855 and SA30_RS08525 and SA30_RS19100 and SA30_RS11845 and SA30_RS23620 and SA30_RS13180 and (SA30_RS23515 or WP_001285165.1) and SA30_RS18365 and SA30_RS17395 and unknown gene and SA30_RS13140 and SA30_RS21830 and SA30_RS23680 and SA30_RS10245 and SA30_RS18380 and SA30_RS23670 and SA30_RS23595 and SA30_RS23605 and SA30_RS08530 and SA30_RS17390 and SA30_RS10445 and SA30_RS05840 and SA30_RS21470 and SA30_RS06830 and SA30_RS00850 and SA30_RS23570 and SA30_RS11215 and SA30_RS07400 and SA30_RS23675 and SA30_RS23630 and (SA30_RS12495 or SA30_RS23385) and SA30_RS23600 and SA30_RS21930 and SA30_RS07385 and SA30_RS08910 and SA30_RS23585 and unknown gene and (SA30_RS23575 or SA30_RS04990) and SA30_RS22545 and SA30_RS05320 and SA30_RS23635 and SA30_RS23665 and unknown gene and SA30_RS07395 and SA30_RS22140 and SA30_RS23640 and SA30_RS23615 and SA30_RS10135 and SA30_RS07390 and SA30_RS23660 and SA30_RS09790 and SA30_RS23610 and (SA30_RS19605 or SA30_RS04985) and SA30_RS23650 and SA30_RS23685 and SA30_RS20285 and SA30_RS08905 and SA30_RS23550 and SA30_RS23625 and SA30_RS10240 and SA30_RS23655 and SA30_RS23645 and SA30_RS23560 and SA30_RS23825 and SA30_RS10450 and SA30_RS23565 and SA30_RS04520

4. RNA transcription
   => RNA transcription  (cytosol)
   Genes: (SA30_RS09800 or WP_001120159.1) and unknown gene and SA30_RS11510 and SA30_RS03955 and (WP_001031038.1 or SA30_RS10155) and (SA30_RS20290 or WP_000239725.1) and SA30_RS23555 and SA30_RS23815 and SA30_RS09765 and unknown gene and SA30_RS18370 and unknown gene and SA30_RS23810

Boundary reactions, cytosol, leaves the system: 4-Hydroxy-benzyl alcohol; 5-deoxyribose; 5-Methylthio-D-ribose; S-Adenosyl-4-methylthio-2-oxobutanoate; Hydroquinone; Sodium; Biotin; 5-Deoxyadenosine; [ThiS protein].

Boundary reactions, cytosol, both ways: 4,5-dihydroxy-2,3-pentanedione; Produced biomass; Peptidoglycan polymer (n-1 subunits); 5,6-Dimethylbenzimidazole; Sulfur; Thiocarboxy-[ThiS protein].

Boundary reactions, extracellular space, both ways: (S)-propane-1,2-diol; 1,5-Diaminopentane; 2-Dehydro-3-deoxy-D-gluconate; 2-Demethylmenaquinone 8; (3,4-dihydroxyphenyl)acetate; L-dopa; 3-Hydroxyphenylacetate; 4-Aminobutanoate; 5-Aminosalicylic Acid (Mesalamine); 5-Fluorouracil; 7-Aminoclonazepam; chenodeoxycholate; Acetate; N-Acetyl-5-Aminosalicylic Acid; Acetaldehyde; N-acetyl-D-glucosamine; N-Acetylisoniazid; N-acetylneuraminate; Adenine; Adenosine; Adenosylcobalamin; 2-Oxoglutarate; D-alanine; L-alanine; L-alanyl-L-aspartate; L-alanyl-L-glutamine; L-alanyl-L-glutamate; L-alanylglycine; L-alanyl-L-histidine; L-alanyl-L-leucine; L-alanyl-L-threonine; Allantoin; 7-Amino Nitrozepam; L-arabinose; Arabinotriose; Arbutin; L-arginine; L-aspartate; benzoate; Benzamide; calcium(2+); Cob(I)alamin; Cob(II)alamin; Cadmium; L-cysteinylglycine; Chloramphenicol; Cholate; Citrate; Chloride; Carbon dioxide; Co2+; L-Carnitine; cytosine; crotonobetaine; Cu2+; L-cysteine; Cytidine; Clonazepam; 2-deoxyadenosine; deoxycholic acid; Deoxycytidine; Gemcitabine; 2,2-Difluorodeoxyuridine; glycochenodeoxycholate; Deoxyguanosine; Deoxyinosine; Dimethyl sulfide; Dimethyl sulfoxide; Dopamine; 2-deoxy-D-ribose; Deoxyuridine; Ethanolamine; Ethanol; 5-Fluorocytosine; Fe2+; Fe3+; Ferrichrome; Formate; D-Fructose; L-Fucose 1-phosphate; L-fucose; Fumarate; D-Glucose 6-phosphate; D-Galactose; D-Galactarate; galactitol; D-Galacturonate; D-Glucosamine; gamma-butyrobetaine; glycolaldehyde; glycocholate; D-glucose; D-gluconate; D-glucarate(2-); D-glucuronate; L-glutamine; L-glutamate; Glycine; Glycyl-L-asparagine; Glycyl-L-aspartate; glycine betaine; Glycerol; Glycerol 3-phosphate; Gly-Cys; Glycyl-L-glutamine; Glycyl-L-glutamate; Glycylleucine; Glycyl-L-methionine; Glycylphenylalanine; Glycylproline; Glycyl-L-tyrosine; Guanosine; proton; Water; Hydrogen sulfide; Hexadecanoate (n-C16:0); Hg2+; L-histidine; Hypoxanthine; L-Idonate; L-isoleucine; myo-inositol; Inosine; Isoniazid; potassium; D-lactate; L-lactate; L-leucine; L-lysine; L-malate; Maltose; Maltohexaose; maltotriose; D-Mannose; D-Mannose 6-phosphate; mannotriose (beta-1,4); Melibiose; methanol; D-Methionine; L-methionine; L-methionyl-L-alanine; L-methionine-R-sulfoxide; L-Methionine Sulfoxide; magnesium; Mn2+; D-Mannitol; Menaquinone 8; Sodium; Nitrosochloramphenicol; Ammonium.

Boundary reactions, extracellular space, both ways: nickel; NMN; Nitrite; Nitrate; Nitrazepam, Benzalin, Neozepam; O2; Oxaloacetate; octadecanoate (n-C18:0); Ornithine; oxalate(2-); Lead; p-Cresol; L-phenylalanine; Protoheme; hydrogenphosphate; Pimelate; (R)-Pantothenate; Propionate; Diphosphate; Phenylpropanoate; L-proline; Putrescine; Pyruvate; D-ribose; L-Rhamnose; Salicin; D-glucitol; selenate; selenite; D-serine; L-serine; Siroheme; sulfate; Spermidine; Succinate; Sucrose; Taurine; taurocholate; taurochenodeoxycholate; Taurodeoxycholic acid; Thiamin; L-threonine; Thymidine; trimethylamine; Trimethylamine N-oxide; Trehalose; L-tryptophan; thiosulfate(2-); tetradecanoate (n-C14:0); L-tyrosine; uracil; Uridine; L-valine; Xanthine; xanthosine; aldehydo-D-xylose; Zinc.

Genes: SA30_RS19910, SA30_RS00070, SA30_RS20265, WP_000072046.1, SA30_RS00105, WP_000059093.1, SA30_RS20280, SA30_RS14115, SA30_RS19610, SA30_RS10725, WP_001281271.1, SA30_RS11700, SA30_RS21420, SA30_RS21855, SA30_RS20275, SA30_RS09795, WP_000918865.1, WP_001141529.1, SA30_RS05830, SA30_RS05060, SA30_RS16415, SA30_RS15480, SA30_RS22560, SA30_RS23830, SA30_RS03770, SA30_RS07410, SA30_RS22550, SA30_RS11860, SA30_RS23820, SA30_RS01970, SA30_RS23590, SA30_RS02855, SA30_RS08525, SA30_RS19100, SA30_RS11845, SA30_RS23620, SA30_RS13180, SA30_RS23515, WP_001285165.1, SA30_RS18365, SA30_RS17395, SA30_RS13140, SA30_RS21830, SA30_RS23680, SA30_RS10245, SA30_RS18380, SA30_RS23670, SA30_RS23595, SA30_RS23605, SA30_RS08530, SA30_RS17390, SA30_RS10445, SA30_RS05840, SA30_RS21470, SA30_RS06830, SA30_RS00850, SA30_RS23570, SA30_RS11215, SA30_RS07400, SA30_RS23675, SA30_RS23630, SA30_RS12495, SA30_RS23385, SA30_RS23600, SA30_RS21930, SA30_RS07385, SA30_RS08910, SA30_RS23585, SA30_RS23575, SA30_RS04990, SA30_RS22545, SA30_RS05320, SA30_RS23635, SA30_RS23665, SA30_RS07395, SA30_RS22140, SA30_RS23640, SA30_RS23615, SA30_RS10135, SA30_RS07390, SA30_RS23660, SA30_RS09790, SA30_RS23610, SA30_RS19605, SA30_RS04985, SA30_RS23650, SA30_RS23685, SA30_RS20285, SA30_RS08905, SA30_RS23550, SA30_RS23625, SA30_RS10240, SA30_RS23655, SA30_RS23645, SA30_RS23560, SA30_RS23825, SA30_RS10450, SA30_RS23565, SA30_RS04520, SA30_RS09800, WP_001120159.1, SA30_RS11510, SA30_RS03955, WP_001031038.1, SA30_RS10155, SA30_RS20290, WP_000239725.1, SA30_RS23555, SA30_RS23815, SA30_RS09765, SA30_RS18370, SA30_RS23810

Subsystem: Exchange/demand reaction